ModelinRefCondition_thf_c (bgoli/cbmpy-dev): Alanine and Aspartate Metabolism
Organism: an organism or community that the file does not name
6 reactions.
The model file names no subsystems; reactions are grouped by the subsystem or pathway that their identifiers have in BiGG, VMH, KEGG or MetaCyc, so a group may be only a fragment of its pathway.

1. alanine racemase, EC 5.1.1.1
   L-Alanine <=> D-Alanine  (cytosol)

2. aspartate-semialdehyde dehydrogenase, irreversible
   H+ + NADPH + 4-Phospho-L-aspartate => NADP+ + Phosphate + L-Aspartate 4-semialdehyde  (cytosol)

3. L-asparaginase, EC 3.5.1.1, 3.5.1.38, 3.5.5.4
   H2O + L-Asparagine => L-Aspartate + Ammonium  (cytosol)

4. aspartate transaminase, EC 2.6.1.1
   2-Oxoglutarate + L-Aspartate <=> L-Glutamate + Oxaloacetate  (cytosol)

5. L-aspartate oxidase, EC 1.4.3.16, 1.4.3.2
   L-Aspartate + H2O + O2 => Ammonium + Oxaloacetate + Hydrogen peroxide  (cytosol)

6. asparagine synthase (glutamine-hydrolysing), EC 6.3.5.4
   ATP + H2O + L-Glutamine + L-Aspartate => H+ + Diphosphate + L-Glutamate + AMP + L-Asparagine  (cytosol)